# Biosynthesis of secondary metabolites - Blautia producta (part 1 of 2)
KEGG pathway bpro01110
Organism: Blautia producta (Prokaryotes > Bacteria > Clostridia > Blautia)
The steps and any description are KEGG's general ones. This genome's genes are matched to them by orthology.
Class: Pathway map

## Valine/isoleucine biosynthesis, pyruvate => valine / 2-oxobutanoate => isoleucine (module M00019, complete in this genome)
(1) Pyruvate <=> (S)-2-Acetolactate. (S)-2-Acetolactate + CO2 <=> 2 Pyruvate (R00226, EC 2.2.1.6). Catalysed by acetolactate synthase I/II/III large subunit: ilvB_1 (PMF13cell1_02507), ilvB_2 (PMF13cell1_04618); acetolactate synthase I/III small subunit: ilvH_1 (PMF13cell1_02506), ilvH_2 (PMF13cell1_03605).
(2) (S)-2-Acetolactate <=> 3-Hydroxy-3-methyl-2-oxobutanoic acid (R05071, EC 1.1.1.86). Catalysed by ketol-acid reductoisomerase: ilvC (PMF13cell1_03606).
(3) 3-Hydroxy-3-methyl-2-oxobutanoic acid <=> (R)-2,3-Dihydroxy-3-methylbutanoate. (R)-2,3-Dihydroxy-3-methylbutanoate + NADP+ <=> 3-Hydroxy-3-methyl-2-oxobutanoic acid + NADPH + H+ (R04440, EC 1.1.1.86). Catalysed by ketol-acid reductoisomerase: ilvC.
* Alternative to steps 2-3: (S)-2-Acetolactate => (R)-2,3-Dihydroxy-3-methylbutanoate. (R)-2,3-Dihydroxy-3-methylbutanoate + NADP+ <=> (S)-2-Acetolactate + NADPH + H+ (R04439, EC 1.1.1.86). Catalysed by ketol-acid reductoisomerase: ilvC.
(4) (R)-2,3-Dihydroxy-3-methylbutanoate <=> 3-Methyl-2-oxobutanoic acid. (R)-2,3-Dihydroxy-3-methylbutanoate <=> 3-Methyl-2-oxobutanoic acid + H2O (R04441, EC 4.2.1.9). Catalysed by dihydroxy-acid dehydratase: ilvD_1 (PMF13cell1_01066), ilvD_4 (PMF13cell1_04619).
(5) 3-Methyl-2-oxobutanoic acid <=> L-Valine. L-Valine + 2-Oxoglutarate <=> 3-Methyl-2-oxobutanoic acid + L-Glutamate (R01214, EC 2.6.1.42). Catalysed by branched-chain amino acid aminotransferase: ilvE (PMF13cell1_02137).
(6) New starting compound: 2-Oxobutanoate <=> (S)-2-Aceto-2-hydroxybutanoate. Pyruvate + 2-Oxobutanoate <=> (S)-2-Aceto-2-hydroxybutanoate + CO2 (R08648, EC 2.2.1.6). Catalysed by acetolactate synthase I/II/III large subunit: ilvB_1, ilvB_2; acetolactate synthase I/III small subunit: ilvH_1, ilvH_2.
(7) (S)-2-Aceto-2-hydroxybutanoate <=> (R)-3-Hydroxy-3-methyl-2-oxopentanoate (R05069, EC 1.1.1.86). Catalysed by ketol-acid reductoisomerase: ilvC.
(8) (R)-3-Hydroxy-3-methyl-2-oxopentanoate <=> (R)-2,3-Dihydroxy-3-methylpentanoate. (R)-2,3-Dihydroxy-3-methylpentanoate + NADP+ <=> (R)-3-Hydroxy-3-methyl-2-oxopentanoate + NADPH + H+ (R05068, EC 1.1.1.86). Catalysed by ketol-acid reductoisomerase: ilvC.
(9) (R)-2,3-Dihydroxy-3-methylpentanoate <=> (S)-3-Methyl-2-oxopentanoic acid. (R)-2,3-Dihydroxy-3-methylpentanoate <=> (S)-3-Methyl-2-oxopentanoic acid + H2O (R05070, EC 4.2.1.9). Catalysed by dihydroxy-acid dehydratase: ilvD_1, ilvD_4.
(10) (S)-3-Methyl-2-oxopentanoic acid <=> L-Isoleucine. L-Isoleucine + 2-Oxoglutarate <=> (S)-3-Methyl-2-oxopentanoic acid + L-Glutamate (R02199, EC 2.6.1.42). Catalysed by branched-chain amino acid aminotransferase: ilvE.

## Lysine biosynthesis, DAP aminotransferase pathway, aspartate => lysine (module M00527, complete in this genome)
(1) L-Aspartate <=> 4-Phospho-L-aspartate. Reaction R00480. No gene is listed for this step.
(2) 4-Phospho-L-aspartate <=> L-Aspartate 4-semialdehyde. L-Aspartate 4-semialdehyde + Orthophosphate + NADP+ <=> 4-Phospho-L-aspartate + NADPH + H+ (R02291, EC 1.2.1.11). Catalysed by aspartate-semialdehyde dehydrogenase: asd2 (PMF13cell1_04571).
(3) L-Aspartate 4-semialdehyde <=> (2S,4S)-4-Hydroxy-2,3,4,5-tetrahydrodipicolinate. L-Aspartate 4-semialdehyde + Pyruvate <=> (2S,4S)-4-Hydroxy-2,3,4,5-tetrahydrodipicolinate + H2O (R10147, EC 4.3.3.7). Catalysed by 4-hydroxy-tetrahydrodipicolinate synthase: dapA_1 (PMF13cell1_00923), dapA_2 (PMF13cell1_03766).
(4) (2S,4S)-4-Hydroxy-2,3,4,5-tetrahydrodipicolinate <=> 2,3,4,5-Tetrahydrodipicolinate. 2,3,4,5-Tetrahydrodipicolinate + NAD+ + H2O <=> (2S,4S)-4-Hydroxy-2,3,4,5-tetrahydrodipicolinate + NADH + H+ (R04198, EC 1.17.1.8). Catalysed by 4-hydroxy-tetrahydrodipicolinate reductase: dapB (PMF13cell1_00922). Alternatively: 2,3,4,5-Tetrahydrodipicolinate + NADP+ + H2O <=> (2S,4S)-4-Hydroxy-2,3,4,5-tetrahydrodipicolinate + NADPH + H+ (R04199, EC 1.17.1.8). Catalysed by 4-hydroxy-tetrahydrodipicolinate reductase: dapB.
(5) 2,3,4,5-Tetrahydrodipicolinate <=> LL-2,6-Diaminoheptanedioate. LL-2,6-Diaminoheptanedioate + 2-Oxoglutarate <=> 2,3,4,5-Tetrahydrodipicolinate + L-Glutamate + H2O (R07613, EC 2.6.1.83). Catalysed by LL-diaminopimelate aminotransferase: dapL (PMF13cell1_01448).
(6) LL-2,6-Diaminoheptanedioate <=> meso-2,6-Diaminoheptanedioate (R02735, EC 5.1.1.7). Catalysed by diaminopimelate epimerase: dapF_1 (PMF13cell1_05171), dapF_2 (PMF13cell1_05521).
(7) meso-2,6-Diaminoheptanedioate <=> L-Lysine. meso-2,6-Diaminoheptanedioate <=> L-Lysine + CO2 (R00451, EC 4.1.1.20). Catalysed by diaminopimelate decarboxylase: lysA_1 (PMF13cell1_02785), lysA_2 (PMF13cell1_04839).

## Tryptophan biosynthesis, chorismate => tryptophan (module M00023, complete in this genome)
(1) Chorismate <=> Anthranilate. Chorismate + Ammonia <=> Anthranilate + Pyruvate + H2O (R00985, EC 4.1.3.27). Catalysed by anthranilate synthase component I: trpE (PMF13cell1_04198); anthranilate synthase/phosphoribosyltransferase: trpGD (PMF13cell1_04197). Alternatively: Chorismate + L-Glutamine <=> Anthranilate + Pyruvate + L-Glutamate (R00986, EC 4.1.3.27). Catalysed by anthranilate synthase component I: trpE; anthranilate synthase/phosphoribosyltransferase: trpGD.
(2) Anthranilate <=> N-(5-Phospho-D-ribosyl)anthranilate. N-(5-Phospho-D-ribosyl)anthranilate + Diphosphate <=> Anthranilate + 5-Phospho-alpha-D-ribose 1-diphosphate (R01073, EC 2.4.2.18). Catalysed by anthranilate synthase/phosphoribosyltransferase: trpGD.
(3) N-(5-Phospho-D-ribosyl)anthranilate <=> 1-(2-Carboxyphenylamino)-1-deoxy-D-ribulose 5-phosphate (R03509, EC 5.3.1.24). Catalysed by phosphoribosylanthranilate isomerase: trpF (PMF13cell1_04195).
(4) 1-(2-Carboxyphenylamino)-1-deoxy-D-ribulose 5-phosphate <=> Indoleglycerol phosphate. 1-(2-Carboxyphenylamino)-1-deoxy-D-ribulose 5-phosphate <=> Indoleglycerol phosphate + CO2 + H2O (R03508, EC 4.1.1.48). Catalysed by indole-3-glycerol phosphate synthase: trpC (PMF13cell1_04196).
(5) Indoleglycerol phosphate <=> L-Tryptophan. L-Serine + Indoleglycerol phosphate <=> L-Tryptophan + D-Glyceraldehyde 3-phosphate + H2O (R02722, EC 4.2.1.20). Catalysed by tryptophan synthase alpha chain: trpA (PMF13cell1_04193); tryptophan synthase beta chain: trpB_2 (PMF13cell1_04194); tryptophan synthase beta chain: trpB_1 (PMF13cell1_03279), trpB_3 (PMF13cell1_04583).

## Leucine biosynthesis, 2-oxoisovalerate => 2-oxoisocaproate (module M00432, complete in this genome)
(1) 3-Methyl-2-oxobutanoic acid + Acetyl-CoA <=> alpha-Isopropylmalate. alpha-Isopropylmalate + CoA <=> Acetyl-CoA + 3-Methyl-2-oxobutanoic acid + H2O (R01213, EC 2.3.3.13). Catalysed by 2-isopropylmalate synthase: leuA_1 (PMF13cell1_03622).
(2) alpha-Isopropylmalate <=> (2R,3S)-3-Isopropylmalate. alpha-Isopropylmalate <=> 2-Isopropylmaleate + H2O (R03968, EC 4.2.1.33). Catalysed by 3-isopropylmalate/(R)-2-methylmalate dehydratase large subunit: dmdA_2 (PMF13cell1_03608); 3-isopropylmalate/(R)-2-methylmalate dehydratase small subunit: DmdB (PMF13cell1_03609). Then: (2R,3S)-3-Isopropylmalate <=> 2-Isopropylmaleate + H2O (R04001, EC 4.2.1.33). Catalysed by 3-isopropylmalate/(R)-2-methylmalate dehydratase large subunit: dmdA_2; 3-isopropylmalate/(R)-2-methylmalate dehydratase small subunit: DmdB.
(3) (2R,3S)-3-Isopropylmalate => 4-Methyl-2-oxopentanoate. (2R,3S)-3-Isopropylmalate + NAD+ <=> (2S)-2-Isopropyl-3-oxosuccinate + NADH + H+ (R04426, EC 1.1.1.85). Catalysed by 3-isopropylmalate dehydrogenase: leuB (PMF13cell1_04620). Then: 4-Methyl-2-oxopentanoate + CO2 <=> (2S)-2-Isopropyl-3-oxosuccinate (R01652). Non-enzymatic.

## dTDP-L-Rha biosynthesis, Glc-1P => dTDP-L-Rha (module M00793, complete in this genome)
(1) D-Glucose 1-phosphate <=> dTDP-glucose. dTTP + D-Glucose 1-phosphate <=> Diphosphate + dTDP-glucose (R02328, EC 2.7.7.24). Catalysed by glucose-1-phosphate thymidylyltransferase: rmlA (PMF13cell1_04309).
(2) dTDP-glucose <=> dTDP-4-oxo-6-deoxy-D-glucose. dTDP-glucose <=> dTDP-4-oxo-6-deoxy-D-glucose + H2O (R06513, EC 4.2.1.46). Catalysed by dTDP-glucose 4,6-dehydratase: rffG (PMF13cell1_04312).
(3) dTDP-4-oxo-6-deoxy-D-glucose <=> dTDP-4-dehydro-beta-L-rhamnose (R06514, EC 5.1.3.13). Catalysed by dTDP-4-dehydrorhamnose 3,5-epimerase: rfbC (PMF13cell1_04978).
(4) dTDP-4-dehydro-beta-L-rhamnose <=> dTDP-L-rhamnose. dTDP-L-rhamnose + NADP+ <=> dTDP-4-dehydro-beta-L-rhamnose + NADPH + H+ (R02777, EC 1.1.1.133). Catalysed by dTDP-4-dehydrorhamnose reductase: rmlD (PMF13cell1_04310).

## Cysteine biosynthesis, serine => cysteine (module M00021, complete in this genome)
(1) L-Serine <=> O-Acetyl-L-serine. L-Serine + Acetyl-CoA <=> O-Acetyl-L-serine + CoA (R00586, EC 2.3.1.30). Catalysed by serine O-acetyltransferase: cysE (PMF13cell1_02720).
(2) O-Acetyl-L-serine + Hydrogen sulfide <=> L-Cysteine. O-Acetyl-L-serine + Hydrogen sulfide <=> L-Cysteine + Acetate (R00897, EC 2.5.1.47). Catalysed by cysteine synthase: cysK (PMF13cell1_03038).

## Histidine biosynthesis, PRPP => histidine (module M00026, partly present)
(1) 5-Phospho-alpha-D-ribose 1-diphosphate <=> 1-(5-Phospho-D-ribosyl)-ATP. 1-(5-Phospho-D-ribosyl)-ATP + Diphosphate <=> ATP + 5-Phospho-alpha-D-ribose 1-diphosphate (R01071, EC 2.4.2.17). Catalysed by ATP phosphoribosyltransferase: hisG (PMF13cell1_01211); ATP phosphoribosyltransferase regulatory subunit: hisZ (PMF13cell1_01212).
(2) 1-(5-Phospho-D-ribosyl)-ATP <=> Phosphoribosyl-AMP. 1-(5-Phospho-D-ribosyl)-ATP + H2O <=> Phosphoribosyl-AMP + Diphosphate (R04035, EC 3.6.1.31). Catalysed by phosphoribosyl-ATP pyrophosphohydrolase: hisE (PMF13cell1_01204).
(3) Phosphoribosyl-AMP <=> 5-(5-Phospho-D-ribosylaminoformimino)-1-(5-phosphoribosyl)-imidazole-4-carboxamide. Phosphoribosyl-AMP + H2O <=> 5-(5-Phospho-D-ribosylaminoformimino)-1-(5-phosphoribosyl)-imidazole-4-carboxamide (R04037, EC 3.5.4.19). Catalysed by phosphoribosyl-AMP cyclohydrolase: hisI (PMF13cell1_01205).
(4) 5-(5-Phospho-D-ribosylaminoformimino)-1-(5-phosphoribosyl)-imidazole-4-carboxamide <=> N-(5'-Phospho-D-1'-ribulosylformimino)-5-amino-1-(5''-phospho-D-ribosyl)-4-imidazolecarboxamide (R04640, EC 5.3.1.16). Catalysed by phosphoribosylformimino-5-aminoimidazole carboxamide ribotide isomerase: hisA (PMF13cell1_01207).
(5) N-(5'-Phospho-D-1'-ribulosylformimino)-5-amino-1-(5''-phospho-D-ribosyl)-4-imidazolecarboxamide <=> D-erythro-1-(Imidazol-4-yl)glycerol 3-phosphate. N-(5'-Phospho-D-1'-ribulosylformimino)-5-amino-1-(5''-phospho-D-ribosyl)-4-imidazolecarboxamide + L-Glutamine <=> D-erythro-1-(Imidazol-4-yl)glycerol 3-phosphate + 1-(5'-Phosphoribosyl)-5-amino-4-imidazolecarboxamide + L-Glutamate (R04558, EC 4.3.2.10). Catalysed by imidazole glycerol-phosphate synthase subunit HisF: hisF (PMF13cell1_01206); imidazole glycerol-phosphate synthase subunit HisH: hisH1 (PMF13cell1_01208).
(6) D-erythro-1-(Imidazol-4-yl)glycerol 3-phosphate <=> 3-(Imidazol-4-yl)-2-oxopropyl phosphate. D-erythro-1-(Imidazol-4-yl)glycerol 3-phosphate <=> 3-(Imidazol-4-yl)-2-oxopropyl phosphate + H2O (R03457, EC 4.2.1.19). Catalysed by imidazoleglycerol-phosphate dehydratase: hisB (PMF13cell1_01209).
(7) 3-(Imidazol-4-yl)-2-oxopropyl phosphate <=> L-Histidinol phosphate. L-Histidinol phosphate + 2-Oxoglutarate <=> 3-(Imidazol-4-yl)-2-oxopropyl phosphate + L-Glutamate (R03243, EC 2.6.1.9). Catalysed by histidinol-phosphate aminotransferase: hisC2 (PMF13cell1_01210).
(8) L-Histidinol phosphate <=> L-Histidinol. L-Histidinol phosphate + H2O <=> L-Histidinol + Orthophosphate (R03013, EC 3.1.3.15). Catalysed by histidinol-phosphatase (PHP family): hisK (PMF13cell1_04668).
(9) L-Histidinol <=> L-Histidinal. Reaction R03012. No gene is listed for this step.
(10) L-Histidinal <=> L-Histidine. Reaction R01163. No gene is listed for this step.

## C5 isoprenoid biosynthesis, non-mevalonate pathway (module M00096, partly present)
(1) D-Glyceraldehyde 3-phosphate + Pyruvate <=> 1-Deoxy-D-xylulose 5-phosphate. Pyruvate + D-Glyceraldehyde 3-phosphate <=> 1-Deoxy-D-xylulose 5-phosphate + CO2 (R05636, EC 2.2.1.7). Catalysed by 1-deoxy-D-xylulose-5-phosphate synthase: dxs_6 (PMF13cell1_04697).
(2) 1-Deoxy-D-xylulose 5-phosphate <=> 2-C-Methyl-D-erythritol 4-phosphate. 2-C-Methyl-D-erythritol 4-phosphate + NADP+ <=> 1-Deoxy-D-xylulose 5-phosphate + NADPH + H+ (R05688, EC 1.1.1.267). Catalysed by 1-deoxy-D-xylulose-5-phosphate reductoisomerase: dxr (PMF13cell1_04511).
(3) 2-C-Methyl-D-erythritol 4-phosphate <=> 4-(Cytidine 5'-diphospho)-2-C-methyl-D-erythritol. 2-C-Methyl-D-erythritol 4-phosphate + CTP <=> 4-(Cytidine 5'-diphospho)-2-C-methyl-D-erythritol + Diphosphate (R05633, EC 2.7.7.60). Catalysed by 2-C-methyl-D-erythritol 4-phosphate cytidylyltransferase: tarI (PMF13cell1_05312).
(4) 4-(Cytidine 5'-diphospho)-2-C-methyl-D-erythritol <=> 2-Phospho-4-(cytidine 5'-diphospho)-2-C-methyl-D-erythritol. 4-(Cytidine 5'-diphospho)-2-C-methyl-D-erythritol + ATP <=> 2-Phospho-4-(cytidine 5'-diphospho)-2-C-methyl-D-erythritol + ADP (R05634, EC 2.7.1.148). Catalysed by 4-diphosphocytidyl-2-C-methyl-D-erythritol kinase: ispE (PMF13cell1_00088).
(5) 2-Phospho-4-(cytidine 5'-diphospho)-2-C-methyl-D-erythritol <=> 2-C-Methyl-D-erythritol 2,4-cyclodiphosphate. 2-Phospho-4-(cytidine 5'-diphospho)-2-C-methyl-D-erythritol <=> 2-C-Methyl-D-erythritol 2,4-cyclodiphosphate + CMP (R05637, EC 4.6.1.12). Catalysed by 2-C-methyl-D-erythritol 2,4-cyclodiphosphate synthase: ispF (PMF13cell1_02713).
(6) 2-C-Methyl-D-erythritol 2,4-cyclodiphosphate <=> 1-Hydroxy-2-methyl-2-butenyl 4-diphosphate. 2-C-Methyl-D-erythritol 2,4-cyclodiphosphate + 2 Reduced ferredoxin <=> 1-Hydroxy-2-methyl-2-butenyl 4-diphosphate + H2O + 2 Oxidized ferredoxin (R08689, EC 1.17.7.1). Catalysed by (E)-4-hydroxy-3-methylbut-2-enyl-diphosphate synthase: ispG (PMF13cell1_02140). Alternatively: 1-Hydroxy-2-methyl-2-butenyl 4-diphosphate + H2O + Oxidized flavodoxin <=> 2-C-Methyl-D-erythritol 2,4-cyclodiphosphate + Reduced flavodoxin (R10859, EC 1.17.7.3). Catalysed by (E)-4-hydroxy-3-methylbut-2-enyl-diphosphate synthase: ispG.
(7) 1-Hydroxy-2-methyl-2-butenyl 4-diphosphate <=> Isopentenyl diphosphate. 1-Hydroxy-2-methyl-2-butenyl 4-diphosphate + 2 Reduced ferredoxin + 2 H+ <=> Isopentenyl diphosphate + 2 Oxidized ferredoxin + H2O (R05884, EC 1.17.7.4). Catalysed by 4-hydroxy-3-methylbut-2-en-1-yl diphosphate reductase: ispH_1 (PMF13cell1_04183), ispH_2 (PMF13cell1_04881).
(8) Isopentenyl diphosphate <=> Dimethylallyl diphosphate. Reaction R01123. No gene is listed for this step.

## Shikimate pathway, phosphoenolpyruvate + erythrose-4P => chorismate (module M00022, partly present)
(1) Phosphoenolpyruvate + D-Erythrose 4-phosphate <=> 2-Dehydro-3-deoxy-D-arabino-heptonate 7-phosphate. Phosphoenolpyruvate + D-Erythrose 4-phosphate + H2O <=> 2-Dehydro-3-deoxy-D-arabino-heptonate 7-phosphate + Orthophosphate (R01826, EC 2.5.1.54). Catalysed by 3-deoxy-7-phosphoheptulonate synthase: aroF_1 (PMF13cell1_04675); 3-deoxy-7-phosphoheptulonate synthase: aroF_2 (PMF13cell1_04872).
(2) 2-Dehydro-3-deoxy-D-arabino-heptonate 7-phosphate <=> 3-Dehydroquinate. 2-Dehydro-3-deoxy-D-arabino-heptonate 7-phosphate <=> 3-Dehydroquinate + Orthophosphate (R03083, EC 4.2.3.4). Catalysed by 3-dehydroquinate synthase: aroB (PMF13cell1_03851).
(3) 3-Dehydroquinate <=> 3-Dehydroshikimate. 3-Dehydroquinate <=> 3-Dehydroshikimate + H2O (R03084, EC 4.2.1.10). Catalysed by 3-dehydroquinate dehydratase I: aroD (PMF13cell1_04913).
(4) 3-Dehydroshikimate <=> Shikimate. Reaction R02413. No gene is listed for this step.
(5) Shikimate <=> Shikimate 3-phosphate. ATP + Shikimate <=> ADP + Shikimate 3-phosphate (R02412, EC 2.7.1.71). Catalysed by shikimate kinase: aroK_1 (PMF13cell1_01406), aroK_2 (PMF13cell1_02421).
(6) Shikimate 3-phosphate <=> 5-O-(1-Carboxyvinyl)-3-phosphoshikimate. Phosphoenolpyruvate + Shikimate 3-phosphate <=> Orthophosphate + 5-O-(1-Carboxyvinyl)-3-phosphoshikimate (R03460, EC 2.5.1.19). Catalysed by 3-phosphoshikimate 1-carboxyvinyltransferase: aroA1 (PMF13cell1_03708).
(7) 5-O-(1-Carboxyvinyl)-3-phosphoshikimate <=> Chorismate. 5-O-(1-Carboxyvinyl)-3-phosphoshikimate <=> Chorismate + Orthophosphate (R01714, EC 4.2.3.5). Catalysed by chorismate synthase: aroC (PMF13cell1_00195).

## Heme biosynthesis, plants and bacteria, glutamate => heme (module M00121, partly present)
(1) L-Glutamate <=> L-Glutamyl-tRNA(Glu). tRNA(Glu) + L-Glutamate + ATP <=> L-Glutamyl-tRNA(Glu) + Diphosphate + AMP (R05578, EC 6.1.1.17). Catalysed by glutamyl-tRNA synthetase: gltX (PMF13cell1_04729).
(2) L-Glutamyl-tRNA(Glu) <=> (S)-4-Amino-5-oxopentanoate. L-Glutamyl-tRNA(Glu) + NADPH + H+ <=> (S)-4-Amino-5-oxopentanoate + tRNA(Glu) + NADP+ (R04109, EC 1.2.1.70). Catalysed by glutamyl-tRNA reductase: hemA (PMF13cell1_04246).
(3) (S)-4-Amino-5-oxopentanoate <=> 5-Aminolevulinate. 5-Aminolevulinate <=> (S)-4-Amino-5-oxopentanoate (R02272, EC 5.4.3.8). Catalysed by glutamate-1-semialdehyde 2,1-aminomutase: hemL (PMF13cell1_04242).
(4) 5-Aminolevulinate <=> Porphobilinogen. 2 5-Aminolevulinate <=> Porphobilinogen + 2 H2O (R00036, EC 4.2.1.24). Catalysed by porphobilinogen synthase: hemB (PMF13cell1_04243).
(5) Porphobilinogen <=> Hydroxymethylbilane. Reaction R00084. No gene is listed for this step.
(6) Hydroxymethylbilane <=> Uroporphyrinogen III. Hydroxymethylbilane <=> Uroporphyrinogen III + H2O (R03165, EC 4.2.1.75). Catalysed by uroporphyrinogen III methyltransferase / synthase: nasF (PMF13cell1_04244).
(7) Uroporphyrinogen III <=> Coproporphyrinogen III. Uroporphyrinogen III <=> Coproporphyrinogen III + 4 CO2 (R03197, EC 4.1.1.37). Catalysed by uroporphyrinogen decarboxylase: PMF13cell1_02621.
(8) Coproporphyrinogen III <=> Protoporphyrinogen IX. Reaction R03220 or R06895. No gene is listed for this step.
(9) Protoporphyrinogen IX => Protoporphyrin. Reaction R03222 or R09489 or R12605. No gene is listed for this step.
(10) Protoporphyrin <=> Heme. Reaction R00310. No gene is listed for this step.

## Siroheme biosynthesis, glutamyl-tRNA => siroheme (module M00846, partly present)
(1) L-Glutamyl-tRNA(Glu) <=> (S)-4-Amino-5-oxopentanoate. Reaction R04109 (hemA), as in step 2 of module M00121.
(2) (S)-4-Amino-5-oxopentanoate <=> 5-Aminolevulinate. Reaction R02272 (hemL), as in step 3 of module M00121.
(3) 5-Aminolevulinate <=> Porphobilinogen. Reaction R00036 (hemB), as in step 4 of module M00121.
(4) Porphobilinogen <=> Hydroxymethylbilane. Reaction R00084. No gene is listed for this step.
(5) Hydroxymethylbilane <=> Uroporphyrinogen III. Reaction R03165 (nasF), as in step 6 of module M00121.
(6) Uroporphyrinogen III <=> Precorrin 2. 2 S-Adenosyl-L-methionine + Uroporphyrinogen III <=> 2 S-Adenosyl-L-homocysteine + Precorrin 2 (R03194, EC 2.1.1.107). Catalysed by uroporphyrinogen III methyltransferase / synthase: nasF.
(7) Precorrin 2 <=> Sirohydrochlorin. Precorrin 2 + NAD+ <=> Sirohydrochlorin + NADH + H+ (R03947, EC 1.3.1.76). Catalysed by precorrin-2 dehydrogenase: sirC (PMF13cell1_04245).
(8) Sirohydrochlorin <=> Siroheme. Reaction R02864. No gene is listed for this step.

## Ornithine-ammonia cycle (module M00978, partly present)
(1) Ammonia <=> L-Glutamine. ATP + L-Glutamate + Ammonia <=> ADP + Orthophosphate + L-Glutamine (R00253, EC 6.3.1.2). Catalysed by glutamine synthetase: glnA1 (PMF13cell1_01115), glnA_1 (PMF13cell1_01450), glnA_2 (PMF13cell1_01492), glnA_3 (PMF13cell1_01985).
(2) L-Glutamine <=> Carbamoyl phosphate. 2 ATP + L-Glutamine + HCO3- + H2O <=> 2 ADP + Orthophosphate + L-Glutamate + Carbamoyl phosphate (R00575, EC 6.3.5.5). Catalysed by carbamoyl-phosphate synthase large subunit: carB_1 (PMF13cell1_04520), carB_2 (PMF13cell1_04950); carbamoyl-phosphate synthase small subunit: carA (PMF13cell1_04951).
(3) Carbamoyl phosphate <=> L-Citrulline. Carbamoyl phosphate + L-Ornithine <=> Orthophosphate + L-Citrulline (R01398, EC 2.1.3.3). Catalysed by ornithine carbamoyltransferase: argF_1 (PMF13cell1_00573), argF_2 (PMF13cell1_02482).
(4) L-Citrulline <=> N-(L-Arginino)succinate. ATP + L-Citrulline + L-Aspartate <=> AMP + Diphosphate + N-(L-Arginino)succinate (R01954, EC 6.3.4.5). Catalysed by argininosuccinate synthase: argG (PMF13cell1_02451).
(5) N-(L-Arginino)succinate <=> L-Arginine. N-(L-Arginino)succinate <=> Fumarate + L-Arginine (R01086, EC 4.3.2.1). Catalysed by argininosuccinate lyase: argH_1 (PMF13cell1_02633), argH_2 (PMF13cell1_04572).
(6) L-Arginine <=> CO2 + Ammonia. Reaction R13308. No gene is listed for this step.

## Threonine biosynthesis, aspartate => homoserine => threonine (module M00018, partly present)
(1) L-Aspartate <=> 4-Phospho-L-aspartate. Reaction R00480. No gene is listed for this step.
(2) 4-Phospho-L-aspartate <=> L-Aspartate 4-semialdehyde. Reaction R02291 (asd2), as in step 2 of module M00527.
(3) L-Aspartate 4-semialdehyde <=> L-Homoserine. L-Homoserine + NAD+ <=> L-Aspartate 4-semialdehyde + NADH + H+ (R01773, EC 1.1.1.3). Catalysed by homoserine dehydrogenase: hom_1 (PMF13cell1_00911), hom_2 (PMF13cell1_03226). Alternatively: L-Homoserine + NADP+ <=> L-Aspartate 4-semialdehyde + NADPH + H+ (R01775, EC 1.1.1.3). Catalysed by homoserine dehydrogenase: hom_1, hom_2.
(4) L-Homoserine <=> O-Phospho-L-homoserine. Reaction R01771. No gene is listed for this step.
(5) O-Phospho-L-homoserine <=> L-Threonine. O-Phospho-L-homoserine + H2O <=> L-Threonine + Orthophosphate (R01466, EC 4.2.3.1). Catalysed by threonine synthase: thrC (PMF13cell1_03625).

## Phenylalanine biosynthesis, chorismate => phenylpyruvate => phenylalanine (module M00024, partly present)
(1) Chorismate <=> Prephenate (R01715, EC 5.4.99.5). Catalysed by chorismate mutase: tyrA_1 (PMF13cell1_00674); chorismate mutase / prephenate dehydratase: pheA (PMF13cell1_04410).
(2) Prephenate <=> Phenylpyruvate. Prephenate <=> Phenylpyruvate + H2O + CO2 (R01373, EC 4.2.1.51). Catalysed by chorismate mutase / prephenate dehydratase: pheA.
(3) Phenylpyruvate <=> L-Phenylalanine. L-Phenylalanine + 2-Oxoglutarate <=> Phenylpyruvate + L-Glutamate (R00694, EC 2.6.1.1, 2.6.1.9). Catalysed by histidinol-phosphate aminotransferase: hisC2; aspartate aminotransferase: aspC (PMF13cell1_00807).

## C10-C20 isoprenoid biosynthesis, bacteria (module M00364, partly present)
(1) Dimethylallyl diphosphate + Isopentenyl diphosphate <=> Geranyl diphosphate. Dimethylallyl diphosphate + Isopentenyl diphosphate <=> Diphosphate + Geranyl diphosphate (R01658, EC 2.5.1.1). Catalysed by geranylgeranyl diphosphate synthase, type II: PMF13cell1_04698.
(2) Geranyl diphosphate + Isopentenyl diphosphate <=> trans,trans-Farnesyl diphosphate. Geranyl diphosphate + Isopentenyl diphosphate <=> Diphosphate + trans,trans-Farnesyl diphosphate (R02003, EC 2.5.1.10). Catalysed by geranylgeranyl diphosphate synthase, type II: PMF13cell1_04698.
(3) trans,trans-Farnesyl diphosphate + Isopentenyl diphosphate <=> Geranylgeranyl diphosphate. trans,trans-Farnesyl diphosphate + Isopentenyl diphosphate <=> Diphosphate + Geranylgeranyl diphosphate (R02061, EC 2.5.1.29). Catalysed by geranylgeranyl diphosphate synthase, type II: PMF13cell1_04698.

## Trehalose biosynthesis, D-glucose-1P => trehalose (module M00565, partly present)
(1) D-Glucose 1-phosphate <=> ADP-glucose. ATP + D-Glucose 1-phosphate <=> Diphosphate + ADP-glucose (R00948, EC 2.7.7.27). Catalysed by glucose-1-phosphate adenylyltransferase: glgC_1 (PMF13cell1_00047), glgC_2 (PMF13cell1_00048).
(2) ADP-glucose <=> Amylose. ADP-glucose + Amylose <=> ADP + Amylose (R02421, EC 2.4.1.21). Catalysed by starch synthase: glgA_2 (PMF13cell1_04690).
(3) Amylose <=> Starch (R02110, EC 2.4.1.18). Catalysed by 1,4-alpha-glucan branching enzyme: glgB_1 (PMF13cell1_01271), glgB_2 (PMF13cell1_04601).
(4) Starch <=> Maltodextrin. Reaction R11261. No gene is listed for this step.
(5) Maltodextrin <=> 1-alpha-D-[(1->4)-alpha-D-Glucosyl](n-1)-alpha-D-glucopyranoside. Reaction R01824. No gene is listed for this step.
(6) 1-alpha-D-[(1->4)-alpha-D-Glucosyl](n-1)-alpha-D-glucopyranoside <=> alpha,alpha-Trehalose. Reaction R11256. No gene is listed for this step.

## Further reactions
* Acetyl-CoA <=> Acetoacetyl-CoA. 2 Acetyl-CoA <=> CoA + Acetoacetyl-CoA (R00238, EC 2.3.1.9). Catalysed by acetyl-CoA C-acetyltransferase: thlA (PMF13cell1_01501).
* trans-Anhydromevalonate 5-phosphate <=> Isopentenyl phosphate. trans-Anhydromevalonate 5-phosphate <=> Isopentenyl phosphate + CO2 (R12895, EC 4.1.1.126). Catalysed by flavin prenyltransferase: ecdB (PMF13cell1_02954).
* 2-Phosphoglycolate <=> Glycolate. 2-Phosphoglycolate + H2O <=> Glycolate + Orthophosphate (R01334, EC 3.1.3.18). Catalysed by phosphoglycolate phosphatase: gph_2 (PMF13cell1_03294), PMF13cell1_04523.
* Hydrogen peroxide <=> Oxygen. 2 Hydrogen peroxide <=> Oxygen + 2 H2O (R00009, EC 1.11.1.6). Catalysed by catalase: katA (PMF13cell1_04849).
* Glyoxylate + L-Glutamate <=> 2-Oxoglutarate + Glycine. Glycine + 2-Oxoglutarate <=> Glyoxylate + L-Glutamate (R00372, EC 2.6.1.-). Catalysed by 2-aminoadipate transaminase: lysN_2 (PMF13cell1_04094).
* Glycine <=> L-Serine. 5,10-Methylenetetrahydrofolate + Glycine + H2O <=> Tetrahydrofolate + L-Serine (R00945, EC 2.1.2.1). Catalysed by glycine hydroxymethyltransferase: glyA (PMF13cell1_01759).
* Hydroxypyruvate <=> D-Glycerate. D-Glycerate + NAD+ <=> Hydroxypyruvate + NADH + H+ (R01388, EC 1.1.1.29). Catalysed by glycerate dehydrogenase: hprA_1 (PMF13cell1_00593), hprA_4 (PMF13cell1_02750), hprA_5 (PMF13cell1_02926).
* Riboflavin <=> FMN. ATP + Riboflavin <=> ADP + FMN (R00549, EC 2.7.1.26). Catalysed by riboflavin kinase / FMN adenylyltransferase: ribF (PMF13cell1_03001).
* FMN <=> FAD. ATP + FMN <=> Diphosphate + FAD (R00161, EC 2.7.7.2). Catalysed by riboflavin kinase / FMN adenylyltransferase: ribF.
* 4-Hydroxy-3-polyprenylbenzoate <=> 2-Polyprenylphenol. 2-Polyprenylphenol + CO2 <=> 4-Hydroxy-3-polyprenylbenzoate (R04985, EC 4.1.1.98). Catalysed by flavin prenyltransferase: ecdB.
* D-Mannose 6-phosphate <=> D-Mannose 1-phosphate (R01818, EC 5.4.2.8). Catalysed by phosphomannomutase / phosphoglucomutase: algC (PMF13cell1_03479).
* Indoleglycerol phosphate <=> Indole. Indoleglycerol phosphate <=> Indole + D-Glyceraldehyde 3-phosphate (R02340, EC 4.2.1.20). Catalysed by tryptophan synthase alpha chain: trpA; tryptophan synthase beta chain: trpB_2; tryptophan synthase beta chain: trpB_1, trpB_3.
* L-Methionine <=> S-Adenosyl-L-methionine. Orthophosphate + Diphosphate + S-Adenosyl-L-methionine <=> ATP + L-Methionine + H2O (R00177, EC 2.5.1.6). Catalysed by S-adenosylmethionine synthetase: metK_1 (PMF13cell1_01371), metK_2 (PMF13cell1_02271).
* 3-Phosphonopyruvate <=> Phosphonoacetaldehyde. 3-Phosphonopyruvate <=> Phosphonoacetaldehyde + CO2 (R04053, EC 4.1.1.82). Catalysed by phosphonopyruvate decarboxylase: mdlC (PMF13cell1_05127).
* Acetyl-CoA + Oxaloacetate <=> Citrate. Citrate + CoA <=> Acetyl-CoA + H2O + Oxaloacetate (R00351, EC 2.3.3.3, 2.3.3.5). Catalysed by 2-methylcitrate synthase: gltA_2 (PMF13cell1_04869); citrate (Re)-synthase: leuA_2 (PMF13cell1_03741).
* 2-Dehydropantoate <=> (R)-Pantoate. (R)-Pantoate + NADP+ <=> 2-Dehydropantoate + NADPH + H+ (R02472, EC 1.1.1.169). Catalysed by 2-dehydropantoate 2-reductase: panE (PMF13cell1_04402).
* L-Arogenate <=> L-Phenylalanine. L-Arogenate <=> L-Phenylalanine + H2O + CO2 (R00691, EC 4.2.1.51). Catalysed by chorismate mutase / prephenate dehydratase: pheA.
* trans,trans-Farnesyl diphosphate <=> di-trans,poly-cis-Undecaprenyl diphosphate. trans,trans-Farnesyl diphosphate + 8 Isopentenyl diphosphate <=> di-trans,poly-cis-Undecaprenyl diphosphate + 8 Diphosphate (R06447, EC 2.5.1.31). Catalysed by undecaprenyl diphosphate synthase: uppS (PMF13cell1_04513).
* Acyl-carrier protein + Malonyl-CoA <=> Malonyl-[acyl-carrier protein]. Malonyl-CoA + Acyl-carrier protein <=> CoA + Malonyl-[acyl-carrier protein] (R01626, EC 2.3.1.39). Catalysed by [acyl-carrier-protein] S-malonyltransferase: fabD (PMF13cell1_04757).
* Acetyl-CoA <=> Malonyl-CoA. ATP + Acetyl-CoA + HCO3- <=> ADP + Orthophosphate + Malonyl-CoA (R00742, EC 6.4.1.2). Catalysed by acetyl-CoA carboxylase, biotin carboxylase subunit: accC (PMF13cell1_04752); acetyl-CoA carboxylase biotin carboxyl carrier protein: accB (PMF13cell1_04754).
* Acetaldehyde <=> Acetate. Acetaldehyde + NAD+ + H2O <=> Acetate + NADH + H+ (R00710, EC 1.2.1.3). Catalysed by aldehyde dehydrogenase (NAD+): mdlD (PMF13cell1_03297).
* cis-beta-D-Glucosyl-2-hydroxycinnamate <=> cis-2-Hydroxycinnamate. cis-beta-D-Glucosyl-2-hydroxycinnamate + H2O <=> cis-2-Hydroxycinnamate + D-Glucose (R04998, EC 3.2.1.21). Catalysed by beta-glucosidase: xyl3A (PMF13cell1_00941), bglB_1 (PMF13cell1_01365), bglX_1 (PMF13cell1_01599), bglX_2 (PMF13cell1_01824), bglX_3 (PMF13cell1_02541), apy (PMF13cell1_03439), bglB_2 (PMF13cell1_03910), bglB_3 (PMF13cell1_03911), bglB_4 (PMF13cell1_05049); beta-glucosidase: gghA (PMF13cell1_00380).
* Malonyl-CoA <=> Dodecanoyl-[acyl-carrier protein]. Malonyl-CoA + Acetyl-CoA <=> Dodecanoyl-[acyl-carrier protein] (R11671). Catalysed by 3-oxoacyl-[acyl-carrier protein] reductase: fabG_2 (PMF13cell1_00678); [acyl-carrier-protein] S-malonyltransferase: fabD.
* L-Aspartate <=> Oxaloacetate. L-Aspartate + 2-Oxoglutarate <=> Oxaloacetate + L-Glutamate (R00355, EC 2.6.1.1). Catalysed by aspartate aminotransferase: aspC.
* Oxaloacetate <=> Phosphoenolpyruvate. ATP + Oxaloacetate <=> ADP + Phosphoenolpyruvate + CO2 (R00341, EC 4.1.1.49). Catalysed by phosphoenolpyruvate carboxykinase (ATP): pckA (PMF13cell1_03626).
* Phosphoenolpyruvate + Glycerone <=> Pyruvate + Glycerone phosphate (R01012, EC 2.7.1.121). Catalysed by phosphoenolpyruvate---glycerone phosphotransferase subunit DhaK: dhaK (PMF13cell1_01510).
* Glycerone phosphate <=> sn-Glycerol 1-phosphate. sn-Glycerol 1-phosphate + NAD+ <=> Glycerone phosphate + NADH + H+ (R05679, EC 1.1.1.261). Catalysed by glycerol-1-phosphate dehydrogenase [NAD(P)+]: egsA_1 (PMF13cell1_01613), egsA_2 (PMF13cell1_01615), egsA_3 (PMF13cell1_03987).
